One subsystem of iJO1366 (zakandrewking/escher), a genome-scale metabolic model of Escherichia coli str. K-12 substr. MG1655: 134 reactions and 53 genes.

1. 3-oxoacyl-[acyl-carrier-protein] reductase (n-C4:0), EC 1.1.1.100
   Acetoacetyl-ACP + NADPH + H+ <=> (3R)-3-Hydroxyacyl-[acyl-carrier protein] + NADP+  (cytosol)
   Genes: fabG [b1093]

2. 3-hydroxyacyl-[acyl-carrier-protein] dehydratase (n-C4:0), EC 4.2.1.58
   (3R)-3-Hydroxyacyl-[acyl-carrier protein] => But-2-enoyl-[acyl-carrier protein] + H2O  (cytosol)
   Genes: fabA [b0954] or fabZ [b0180]

3. enoyl-[acyl-carrier-protein] reductase (NADH) (n-C4:0), EC 2.3.1.-
   But-2-enoyl-[acyl-carrier protein] + NADH + H+ => Butyryl-ACP (n-C4:0ACP) + NAD+  (cytosol)
   Genes: fabI [b1288]

4. 3-oxoacyl-[acyl-carrier-protein] synthase (n-C6:0), EC 2.3.1.86
   Butyryl-ACP (n-C4:0ACP) + Malonyl-[acyl-carrier protein] + H+ => 3-Oxohexanoyl-[acyl-carrier protein] + acyl carrier protein + CO2  (cytosol)
   Genes: fabF [b1095] or fabB [b2323]

5. 3-oxoacyl-[acyl-carrier-protein] reductase (n-C6:0), EC 1.1.1.100, 2.3.1.-, 2.3.1.85
   NADPH + H+ + 3-Oxohexanoyl-[acyl-carrier protein] <=> (R)-3-Hydroxyhexanoyl-[acyl-carrier protein] + NADP+  (cytosol)
   Genes: fabG [b1093]

6. 3-hydroxyacyl-[acyl-carrier-protein] dehydratase (n-C6:0), EC 2.3.1.-, 2.3.1.85, 2.3.1.86
   (R)-3-Hydroxyhexanoyl-[acyl-carrier protein] => trans-Hex-2-enoyl-[acyl-carrier protein] + H2O  (cytosol)
   Genes: fabA [b0954] or fabZ [b0180]

7. enoyl-[acyl-carrier-protein] reductase (NADH) (n-C6:0), EC 2.3.1.-
   trans-Hex-2-enoyl-[acyl-carrier protein] + H+ + NADH => NAD+ + Hexanoyl-ACP (n-C6:0ACP)  (cytosol)
   Genes: fabI [b1288]

8. 3-oxoacyl-[acyl-carrier-protein] synthase (n-C8:0), EC 2.3.1.86
   Malonyl-[acyl-carrier protein] + H+ + Hexanoyl-ACP (n-C6:0ACP) => CO2 + 3-Oxooctanoyl-[acyl-carrier protein] + acyl carrier protein  (cytosol)
   Genes: fabB [b2323] or fabF [b1095]

9. 3-oxoacyl-[acyl-carrier-protein] reductase (n-C8:0), EC 1.1.1.100, 2.3.1.-, 2.3.1.85
   NADPH + 3-Oxooctanoyl-[acyl-carrier protein] + H+ <=> NADP+ + (R)-3-Hydroxyoctanoyl-[acyl-carrier protein]  (cytosol)
   Genes: fabG [b1093]

10. 3-hydroxyacyl-[acyl-carrier-protein] dehydratase (n-C8:0), EC 2.3.1.-, 2.3.1.85, 2.3.1.86
   (R)-3-Hydroxyoctanoyl-[acyl-carrier protein] => H2O + trans-Oct-2-enoyl-[acyl-carrier protein]  (cytosol)
   Genes: fabA [b0954] or fabZ [b0180]

11. enoyl-[acyl-carrier-protein] reductase (NADH) (n-C8:0), EC 2.3.1.-
   trans-Oct-2-enoyl-[acyl-carrier protein] + H+ + NADH => NAD+ + Octanoyl-ACP (n-C8:0ACP)  (cytosol)
   Genes: fabI [b1288]

12. 3-oxoacyl-[acyl-carrier-protein] synthase (n-C10:0), EC 2.3.1.86
   Malonyl-[acyl-carrier protein] + Octanoyl-ACP (n-C8:0ACP) + H+ => 3-Oxodecanoyl-[acyl-carrier protein] + acyl carrier protein + CO2  (cytosol)
   Genes: fabB [b2323] or fabF [b1095]

13. 3-oxoacyl-[acyl-carrier-protein] reductase (n-C10:0), EC 1.1.1.100, 2.3.1.-, 2.3.1.85
   NADPH + 3-Oxodecanoyl-[acyl-carrier protein] + H+ <=> NADP+ + (R)-3-Hydroxydecanoyl-[acyl-carrier protein]  (cytosol)
   Genes: fabG [b1093]

14. 3-hydroxyacyl-[acyl-carrier-protein] dehydratase (n-C10:0), EC 2.3.1.-, 2.3.1.85, 2.3.1.86
   (R)-3-Hydroxydecanoyl-[acyl-carrier protein] => trans-Dec-2-enoyl-[acyl-carrier protein] + H2O  (cytosol)
   Genes: fabA [b0954] or fabZ [b0180]

15. enoyl-[acyl-carrier-protein] reductase (NADH) (n-C10:0), EC 2.3.1.-
   trans-Dec-2-enoyl-[acyl-carrier protein] + NADH + H+ => Decanoyl-ACP (n-C10:0ACP) + NAD+  (cytosol)
   Genes: fabI [b1288]

16. 3-oxoacyl-[acyl-carrier-protein] synthase (n-C12:0), EC 2.3.1.86
   Decanoyl-ACP (n-C10:0ACP) + Malonyl-[acyl-carrier protein] + H+ => acyl carrier protein + 3-Oxododecanoyl-[acyl-carrier protein] + CO2  (cytosol)
   Genes: fabF [b1095] or fabB [b2323]

17. 3-oxoacyl-[acyl-carrier-protein] reductase (n-C12:0), EC 1.1.1.100, 2.3.1.-, 2.3.1.85
   NADPH + H+ + 3-Oxododecanoyl-[acyl-carrier protein] <=> NADP+ + (R)-3-Hydroxydodecanoyl-[acyl-carrier protein]  (cytosol)
   Genes: fabG [b1093]

18. 3-hydroxyacyl-[acyl-carrier-protein] dehydratase (n-C12:0), EC 2.3.1.-, 2.3.1.85, 2.3.1.86
   (R)-3-Hydroxydodecanoyl-[acyl-carrier protein] => H2O + trans-Dodec-2-enoyl-[acyl-carrier protein]  (cytosol)
   Genes: fabZ [b0180] or fabA [b0954]

19. enoyl-[acyl-carrier-protein] reductase (NADH) (n-C12:0), EC 2.3.1.-
   trans-Dodec-2-enoyl-[acyl-carrier protein] + NADH + H+ => NAD+ + Dodecanoyl-ACP (n-C12:0ACP)  (cytosol)
   Genes: fabI [b1288]

20. 3-oxoacyl-[acyl-carrier-protein] synthase (n-C14:0), EC 2.3.1.86
   Malonyl-[acyl-carrier protein] + H+ + Dodecanoyl-ACP (n-C12:0ACP) => acyl carrier protein + CO2 + 3-Oxotetradecanoyl-[acyl-carrier protein]  (cytosol)
   Genes: fabB [b2323] or fabF [b1095]

21. 3-oxoacyl-[acyl-carrier-protein] reductase (n-C14:0), EC 1.1.1.100, 2.3.1.-, 2.3.1.85
   NADPH + H+ + 3-Oxotetradecanoyl-[acyl-carrier protein] <=> NADP+ + (R)-3-Hydroxytetradecanoyl-[acyl-carrier protein]  (cytosol)
   Genes: fabG [b1093]

22. 3-hydroxyacyl-[acyl-carrier-protein] dehydratase (n-C14:0), EC 2.3.1.-, 2.3.1.85, 2.3.1.86
   (R)-3-Hydroxytetradecanoyl-[acyl-carrier protein] => H2O + trans-Tetradec-2-enoyl-[acyl-carrier protein]  (cytosol)
   Genes: fabA [b0954] or fabZ [b0180]

23. enoyl-[acyl-carrier-protein] reductase (NADH) (n-C14:0), EC 2.3.1.-
   NADH + trans-Tetradec-2-enoyl-[acyl-carrier protein] + H+ => Myristoyl-ACP (n-C14:0ACP) + NAD+  (cytosol)
   Genes: fabI [b1288]

24. 3-oxoacyl-[acyl-carrier-protein] synthase (n-C16:0), EC 2.3.1.86
   Malonyl-[acyl-carrier protein] + H+ + Myristoyl-ACP (n-C14:0ACP) => acyl carrier protein + 3-Oxohexadecanoyl-[acyl-carrier protein] + CO2  (cytosol)
   Genes: fabB [b2323] or fabF [b1095]

25. 3-oxoacyl-[acyl-carrier-protein] reductase (n-C16:0), EC 1.1.1.100, 2.3.1.-, 2.3.1.85
   NADPH + H+ + 3-Oxohexadecanoyl-[acyl-carrier protein] <=> NADP+ + R-3-hydroxypalmitoyl-[acyl-carrier protein]  (cytosol)
   Genes: fabG [b1093]

26. 3-hydroxyacyl-[acyl-carrier-protein] dehydratase (n-C16:0), EC 2.3.1.-, 2.3.1.85, 2.3.1.86
   R-3-hydroxypalmitoyl-[acyl-carrier protein] => H2O + trans-Hexadec-2-enoyl-[acyl-carrier protein]  (cytosol)
   Genes: fabA [b0954] or fabZ [b0180]

27. enoyl-[acyl-carrier-protein] reductase (NADH) (n-C16:0), EC 1.3.1.9
   trans-Hexadec-2-enoyl-[acyl-carrier protein] + H+ + NADH => NAD+ + Palmitoyl-ACP (n-C16:0ACP)  (cytosol)
   Genes: fabI [b1288]

28. 3-oxoacyl-[acyl-carrier-protein] synthase (n-C18:0), EC 2.3.1.41
   Malonyl-[acyl-carrier protein] + H+ + Palmitoyl-ACP (n-C16:0ACP) => 3-Oxooctadecanoyl-[acyl-carrier protein] + acyl carrier protein + CO2  (cytosol)
   Genes: fabF [b1095] or fabB [b2323]

29. 3-oxoacyl-[acyl-carrier-protein] reductase (n-C18:0), EC 1.1.1.100
   3-Oxooctadecanoyl-[acyl-carrier protein] + NADPH + H+ <=> (R)-3-Hydroxyoctadecanoyl-[acyl-carrier protein] + NADP+  (cytosol)
   Genes: fabG [b1093]

30. 3-hydroxyacyl-[acyl-carrier-protein] dehydratase (n-C18:0), EC 2.3.1.-, 4.2.1.-, 4.2.1.61
   (R)-3-Hydroxyoctadecanoyl-[acyl-carrier protein] => trans-octadec-2-enoyl-[acyl-carrier protein] + H2O  (cytosol)
   Genes: fabA [b0954] or fabZ [b0180]

31. enoyl-[acyl-carrier-protein] reductase (NADH) (n-C18:0), EC 1.3.1.9
   trans-octadec-2-enoyl-[acyl-carrier protein] + NADH + H+ => Octadecanoyl-ACP (n-C18:0ACP) + NAD+  (cytosol)
   Genes: fabI [b1288]

32. enoyl-[acyl-carrier-protein] reductase (NADPH) (n-C18:0), EC 1.3.1.10
   trans-octadec-2-enoyl-[acyl-carrier protein] + NADPH + H+ => Octadecanoyl-ACP (n-C18:0ACP) + NADP+  (cytosol)
   Genes: fabI [b1288]

33. acyl-[acyl-carrier-protein] synthetase (n-C14:0), EC 6.2.1.20
   ATP + acyl carrier protein + tetradecanoate (n-C14:0) => Diphosphate + AMP + Myristoyl-ACP (n-C14:0ACP)  (cytosol)
   Genes: aas [b2836] and acpP [b1094]

34. fatty-acyl-ACP hydrolase, EC 3.1.2.14
   H2O + Myristoyl-ACP (n-C14:0ACP) => acyl carrier protein + tetradecanoate (n-C14:0) + H+  (cytosol)
   Genes: acpH [b0404]

35. acyl-[acyl-carrier-protein] synthetase  (n-C14:1), EC 6.2.1.20
   ATP + acyl carrier protein + tetradecenoate (n-C14:1) => cis-tetradec-7-enoyl-[acyl-carrier protein] (n-C14:1) + Diphosphate + AMP  (cytosol)
   Genes: aas [b2836] and acpP [b1094]

36. 3-oxoacyl-[acyl-carrier-protein] synthase (n-C16:1), EC 2.3.1.41
   cis-tetradec-7-enoyl-[acyl-carrier protein] (n-C14:1) + Malonyl-[acyl-carrier protein] + H+ => acyl carrier protein + 3-oxo-cis-palm-9-eoyl-[acyl-carrier protein] + CO2  (cytosol)
   Genes: fabB [b2323]

37. 3-oxoacyl-[acyl-carrier-protein] reductase (n-C16:1), EC 1.1.1.100
   3-oxo-cis-palm-9-eoyl-[acyl-carrier protein] + NADPH + H+ => (R)-3-hydroxy-cis-palm-9-eoyl-[acyl-carrier protein] + NADP+  (cytosol)
   Genes: fabG [b1093]

38. 3-hydroxyacyl-[acyl-carrier-protein] dehydratase (n-C16:1), EC 4.2.1.61
   (R)-3-hydroxy-cis-palm-9-eoyl-[acyl-carrier protein] => trans-3-cis-9-palmitoleoyl-[acyl-carrier protein] + H2O  (cytosol)
   Genes: fabZ [b0180] or fabA [b0954]

39. enoyl-[acyl-carrier-protein] reductase (NADH) (n-C16:1), EC 1.3.1.9
   NADH + trans-3-cis-9-palmitoleoyl-[acyl-carrier protein] + H+ => NAD+ + cis-hexadec-9-enoyl-[acyl-carrier protein] (n-C16:1)  (cytosol)
   Genes: fabI [b1288]

40. 3-oxoacyl-[acyl-carrier-protein] synthase (n-C18:1), EC 2.3.1.179
   Malonyl-[acyl-carrier protein] + H+ + cis-hexadec-9-enoyl-[acyl-carrier protein] (n-C16:1) => 3-oxo-cis-vacc-11-enoyl-[acyl-carrier protein] + acyl carrier protein + CO2  (cytosol)
   Genes: fabF [b1095]

41. 3-oxoacyl-[acyl-carrier-protein] reductase (n-C18:1), EC 1.1.1.100
   3-oxo-cis-vacc-11-enoyl-[acyl-carrier protein] + NADPH + H+ => NADP+ + (R)-3-hydroxy-cis-vacc-11-enoyl-[acyl-carrier protein]  (cytosol)
   Genes: fabG [b1093]

42. 3-hydroxyacyl-[acyl-carrier-protein] dehydratase (n-C18:1), EC 4.2.1.61
   (R)-3-hydroxy-cis-vacc-11-enoyl-[acyl-carrier protein] => trans-3-cis-11-vacceoyl-[acyl-carrier protein] + H2O  (cytosol)
   Genes: fabA [b0954] or fabZ [b0180]

43. enoyl-[acyl-carrier-protein] reductase (NADH) (n-C18:1), EC 1.3.1.9
   trans-3-cis-11-vacceoyl-[acyl-carrier protein] + NADH + H+ => cis-octadec-11-enoyl-[acyl-carrier protein] (n-C18:1) + NAD+  (cytosol)
   Genes: fabI [b1288]

44. enoyl-[acyl-carrier-protein] reductase (NADPH) (n-C18:1), EC 1.3.1.10
   trans-3-cis-11-vacceoyl-[acyl-carrier protein] + NADPH + H+ => cis-octadec-11-enoyl-[acyl-carrier protein] (n-C18:1) + NADP+  (cytosol)
   Genes: fabI [b1288]

45. acyl-[acyl-carrier-protein] synthetase  (n-C16:0), EC 6.2.1.20
   ATP + acyl carrier protein + Hexadecanoate (n-C16:0) => Diphosphate + AMP + Palmitoyl-ACP (n-C16:0ACP)  (cytosol)
   Genes: aas [b2836] and acpP [b1094]

46. fatty-acyl-ACP hydrolase, EC 3.1.2.14
   H2O + Palmitoyl-ACP (n-C16:0ACP) => acyl carrier protein + Hexadecanoate (n-C16:0) + H+  (cytosol)
   Genes: acpH [b0404]

47. acyl-[acyl-carrier-protein] synthetase  (n-C16:1)
   ATP + acyl carrier protein + Hexadecenoate (n-C16:1) => Diphosphate + AMP + cis-hexadec-9-enoyl-[acyl-carrier protein] (n-C16:1)  (cytosol)
   Genes: aas [b2836] and acpP [b1094]

48. fatty-acyl-ACP hydrolase, EC 3.1.2.14
   H2O + cis-hexadec-9-enoyl-[acyl-carrier protein] (n-C16:1) => Hexadecenoate (n-C16:1) + acyl carrier protein + H+  (cytosol)
   Genes: acpH [b0404]

49. acyl-[acyl-carrier-protein] synthetase  (n-C18:1)
   octadecenoate (n-C18:1) + ATP + acyl carrier protein => Diphosphate + AMP + cis-octadec-11-enoyl-[acyl-carrier protein] (n-C18:1)  (cytosol)
   Genes: aas [b2836] and acpP [b1094]

50. acyl-[acyl-carrier-protein] synthetase  (n-C18:0), EC 6.2.1.20
   ATP + acyl carrier protein + octadecanoate (n-C18:0) => Diphosphate + AMP + Octadecanoyl-ACP (n-C18:0ACP)  (cytosol)
   Genes: aas [b2836] and acpP [b1094]

51. acyl-[acyl-carrier-protein] synthetase  (n-C12:0), EC 6.2.1.
   ATP + Dodecanoate (n-C12:0) + acyl carrier protein => Diphosphate + AMP + Dodecanoyl-ACP (n-C12:0ACP)  (cytosol)
   Genes: aas [b2836] and acpP [b1094]

52. fatty-acyl-ACP hydrolase, EC 3.1.2.21
   H2O + Dodecanoyl-ACP (n-C12:0ACP) => Dodecanoate (n-C12:0) + acyl carrier protein + H+  (cytosol)
   Genes: acpH [b0404]

53. acyl-[acyl-carrier-protein] synthetase  (n-C10:0), EC 6.2.1.20
   ATP + acyl carrier protein + Decanoate (n-C10:0) => Decanoyl-ACP (n-C10:0ACP) + Diphosphate + AMP  (cytosol)
   Genes: aas [b2836] and acpP [b1094]

54. fatty-acyl-ACP hydrolase, EC 3.1.2.21
   H2O + Decanoyl-ACP (n-C10:0ACP) => acyl carrier protein + H+ + Decanoate (n-C10:0)  (cytosol)
   Genes: acpH [b0404]

55. acyl-[acyl-carrier-protein] synthetase  (n-C8:0), EC 6.2.1.
   ATP + acyl carrier protein + octanoate (n-C8:0) => Diphosphate + Octanoyl-ACP (n-C8:0ACP) + AMP  (cytosol)
   Genes: aas [b2836] and acpP [b1094]

56. fatty-acyl-ACP hydrolase, EC 3.1.2.21
   H2O + Octanoyl-ACP (n-C8:0ACP) => acyl carrier protein + H+ + octanoate (n-C8:0)  (cytosol)
   Genes: acpH [b0404]

57. enoyl-[acyl-carrier-protein] reductase (NADPH) (n-C16:1), EC 1.3.1.10
   NADPH + trans-3-cis-9-palmitoleoyl-[acyl-carrier protein] + H+ => NADP+ + cis-hexadec-9-enoyl-[acyl-carrier protein] (n-C16:1)  (cytosol)
   Genes: fabI [b1288]

58. fatty-acyl-ACP hydrolase, EC 3.1.2.14
   cis-tetradec-7-enoyl-[acyl-carrier protein] (n-C14:1) + H2O => acyl carrier protein + H+ + tetradecenoate (n-C14:1)  (cytosol)
   Genes: acpH [b0404]

59. enoyl-[acyl-carrier-protein] reductase (NADPH) (n-C16:0), EC 1.3.1.10
   NADPH + trans-Hexadec-2-enoyl-[acyl-carrier protein] + H+ => NADP+ + Palmitoyl-ACP (n-C16:0ACP)  (cytosol)
   Genes: fabI [b1288]

60. enoyl-[acyl-carrier-protein] reductase (NADPH) (n-C14:0), EC 2.3.1.86
   NADPH + trans-Tetradec-2-enoyl-[acyl-carrier protein] + H+ => NADP+ + Myristoyl-ACP (n-C14:0ACP)  (cytosol)
   Genes: fabI [b1288]

61. enoyl-[acyl-carrier-protein] reductase (NADPH) (n-C12:0), EC 2.3.1.86
   trans-Dodec-2-enoyl-[acyl-carrier protein] + NADPH + H+ => NADP+ + Dodecanoyl-ACP (n-C12:0ACP)  (cytosol)
   Genes: fabI [b1288]

62. enoyl-[acyl-carrier-protein] reductase (NADPH) (n-C10:0), EC 2.3.1.86
   trans-Dec-2-enoyl-[acyl-carrier protein] + NADPH + H+ => Decanoyl-ACP (n-C10:0ACP) + NADP+  (cytosol)
   Genes: fabI [b1288]

63. trans-2-decenoyl-ACP isomerase
   trans-Dec-2-enoyl-[acyl-carrier protein] <=> cis-dec-3-enoyl-[acyl-carrier protein] (n-C10:1)  (cytosol)
   Genes: fabA [b0954]

64. 3-oxoacyl-[acyl-carrier-protein] synthase (n-C12:1), EC 2.3.1.41
   Malonyl-[acyl-carrier protein] + H+ + cis-dec-3-enoyl-[acyl-carrier protein] (n-C10:1) => 3-oxo-cis-dodec-5-enoyl-[acyl-carrier protein] + acyl carrier protein + CO2  (cytosol)
   Genes: fabB [b2323]

65. 3-oxoacyl-[acyl-carrier-protein] reductase (n-C12:1), EC 1.1.1.100
   NADPH + 3-oxo-cis-dodec-5-enoyl-[acyl-carrier protein] + H+ => (R)-3-hydroxy-cis-dodec-5-enoyl-[acyl-carrier protein] + NADP+  (cytosol)
   Genes: fabG [b1093]

66. 3-hydroxyacyl-[acyl-carrier-protein] dehydratase (n-C12:1), EC 4.2.1.61
   (R)-3-hydroxy-cis-dodec-5-enoyl-[acyl-carrier protein] => trans-3-cis-5-dodecenoyl-[acyl-carrier protein] + H2O  (cytosol)
   Genes: fabZ [b0180] or fabA [b0954]

67. enoyl-[acyl-carrier-protein] reductase (NADH) (n-C12:1), EC 1.3.1.9
   NADH + trans-3-cis-5-dodecenoyl-[acyl-carrier protein] + H+ => NAD+ + cis-dodec-5-enoyl-[acyl-carrier protein] (n-C12:1)  (cytosol)
   Genes: fabI [b1288]

68. 3-oxoacyl-[acyl-carrier-protein] synthase (n-C14:1), EC 2.3.1.41
   Malonyl-[acyl-carrier protein] + cis-dodec-5-enoyl-[acyl-carrier protein] (n-C12:1) + H+ => acyl carrier protein + 3-oxo-cis-myristol-7-eoyl-[acyl-carrier protein] + CO2  (cytosol)
   Genes: fabB [b2323]

69. 3-oxoacyl-[acyl-carrier-protein] reductase (n-C14:1), EC 1.1.1.100
   NADPH + H+ + 3-oxo-cis-myristol-7-eoyl-[acyl-carrier protein] => NADP+ + (R)-3-hydroxy-cis-myristol-7-eoyl-[acyl-carrier protein]  (cytosol)
   Genes: fabG [b1093]

70. 3-hydroxyacyl-[acyl-carrier-protein] dehydratase (n-C14:1), EC 4.2.1.61
   (R)-3-hydroxy-cis-myristol-7-eoyl-[acyl-carrier protein] => H2O + trans-3-cis-7-myristoleoyl-[acyl-carrier protein]  (cytosol)
   Genes: fabA [b0954] or fabZ [b0180]

71. enoyl-[acyl-carrier-protein] reductase (NADH) (n-C14:1), EC 1.3.1.9
   trans-3-cis-7-myristoleoyl-[acyl-carrier protein] + NADH + H+ => cis-tetradec-7-enoyl-[acyl-carrier protein] (n-C14:1) + NAD+  (cytosol)
   Genes: fabI [b1288]

72. enoyl-[acyl-carrier-protein] reductase (NADPH) (n-C14:1), EC 1.3.1.10
   trans-3-cis-7-myristoleoyl-[acyl-carrier protein] + H+ + NADPH => cis-tetradec-7-enoyl-[acyl-carrier protein] (n-C14:1) + NADP+  (cytosol)
   Genes: fabI [b1288]

73. enoyl-[acyl-carrier-protein] reductase (NADPH) (n-C12:1), EC 1.3.1.10
   NADPH + trans-3-cis-5-dodecenoyl-[acyl-carrier protein] + H+ => NADP+ + cis-dodec-5-enoyl-[acyl-carrier protein] (n-C12:1)  (cytosol)
   Genes: fabI [b1288]

74. enoyl-[acyl-carrier-protein] reductase (NADPH) (n-C8:0), EC 2.3.1.86
   NADPH + H+ + trans-Oct-2-enoyl-[acyl-carrier protein] => Octanoyl-ACP (n-C8:0ACP) + NADP+  (cytosol)
   Genes: fabI [b1288]

75. enoyl-[acyl-carrier-protein] reductase (NADPH) (n-C6:0), EC 2.3.1.86
   trans-Hex-2-enoyl-[acyl-carrier protein] + NADPH + H+ => Hexanoyl-ACP (n-C6:0ACP) + NADP+  (cytosol)
   Genes: fabI [b1288]

76. enoyl-[acyl-carrier-protein] reductase (NADPH) (n-C4:0), EC 2.3.1.86
   But-2-enoyl-[acyl-carrier protein] + NADPH + H+ => Butyryl-ACP (n-C4:0ACP) + NADP+  (cytosol)
   Genes: fabI [b1288]

77. D-alanine-D-alanine ligase (reversible), EC 6.3.2.4
   ATP + 2 D-Alanine <=> H+ + ADP + Phosphate + D-Alanyl-D-alanine  (cytosol)
   Genes: ddlA [b0381] or ddlB [b0092]

78. UDP-N-acetylmuramoyl-L-alanyl-D-glutamyl-meso-2,6-diaminopimeloyl-D-alanyl-D-alanine synthetase, EC 6.3.2.10
   ATP + D-Alanyl-D-alanine + UDP-N-acetylmuramoyl-L-alanyl-D-gamma-glutamyl-meso-2,6-diaminopimelate => H+ + ADP + UDP-N-acetylmuramoyl-L-alanyl-D-glutamyl-meso-2,6-diaminopimeloyl-D-alanyl-D-alanine + Phosphate  (cytosol)
   Genes: murF [b0086]

79. phospho-N-acetylmuramoyl-pentapeptide-transferase (meso-2,6-diaminopimelate), EC 2.7.8.13
   UDP-N-acetylmuramoyl-L-alanyl-D-glutamyl-meso-2,6-diaminopimeloyl-D-alanyl-D-alanine + Undecaprenyl phosphate => UMP + Undecaprenyl-diphospho-N-acetylmuramoyl-L-alanyl-D-glutamyl-meso-2,6-diaminopimeloyl-D-alanyl-D-alanine  (cytosol)
   Genes: mraY [b0087]

80. UDP-N-acetylglucosamine-N-acetylmuramyl-(pentapeptide)pyrophosphoryl-undecaprenol N-acetylglucosamine transferase, EC 2.4.1.227
   UDP-N-acetyl-D-glucosamine + Undecaprenyl-diphospho-N-acetylmuramoyl-L-alanyl-D-glutamyl-meso-2,6-diaminopimeloyl-D-alanyl-D-alanine => Undecaprenyl-diphospho-N-acetylmuramoyl-(N-acetylglucosamine)-L-ala-D-glu-meso-2,6-diaminopimeloyl-D-ala-D-ala + UDP + H+  (cytosol)
   Genes: murG [b0090]

81. Ethanolamine ammonia-lyase, EC 4.3.1.7
   Ethanolamine => Acetaldehyde + Ammonium  (cytosol)
   Genes: eutC [b2440] and eutB [b2441]

82. fatty-acid-CoA ligase (decanoate transport via vectoral Co-A coupling)
   Decanoate (n-C10:0) [periplasm] + ATP [cytosol] + H+ [periplasm] + CoA [cytosol] => Diphosphate [cytosol] + AMP [cytosol] + Decanoyl-CoA (n-C10:0CoA) [cytosol] + H+ [cytosol]
   Genes: fadD [b1805] or fadK [b1701]

83. fatty-acid-CoA thioesterase (decanoate), EC 3.1.2.2
   Decanoyl-CoA (n-C10:0CoA) + H2O => CoA + H+ + Decanoate (n-C10:0)  (cytosol)
   Genes: tesB [b0452]

84. fatty-acid-CoA ligase (dodecanoate transport via vectoral Co-A coupling)
   H+ [periplasm] + ATP [cytosol] + CoA [cytosol] + Dodecanoate (n-C12:0) [periplasm] => Dodecanoyl-CoA (n-C12:0CoA) [cytosol] + Diphosphate [cytosol] + AMP [cytosol] + H+ [cytosol]
   Genes: fadK [b1701] or fadD [b1805]

85. fatty-acid-CoA thioesterase (dodecanoate), EC 3.1.2.2
   Dodecanoyl-CoA (n-C12:0CoA) + H2O => Dodecanoate (n-C12:0) + CoA + H+  (cytosol)
   Genes: tesB [b0452]

86. fatty-acid-CoA ligase (tetradecanoate transport via vectoral Co-A coupling)
   ATP [cytosol] + H+ [periplasm] + tetradecanoate (n-C14:0) [periplasm] + CoA [cytosol] => Diphosphate [cytosol] + H+ [cytosol] + Tetradecanoyl-CoA (n-C14:0CoA) [cytosol] + AMP [cytosol]
   Genes: fadK [b1701] or fadD [b1805]

87. fatty-acid-CoA thioesterase (tetradecanoate), EC 3.1.2.2
   H2O + Tetradecanoyl-CoA (n-C14:0CoA) => CoA + tetradecanoate (n-C14:0) + H+  (cytosol)
   Genes: tesB [b0452]

88. fatty-acid-CoA ligase (tetradecenoate transport via vectoral Co-A coupling)
   H+ [periplasm] + ATP [cytosol] + tetradecenoate (n-C14:1) [periplasm] + CoA [cytosol] => Diphosphate [cytosol] + H+ [cytosol] + Tetradecenoyl-CoA (n-C14:1CoA) [cytosol] + AMP [cytosol]
   Genes: fadK [b1701] or fadD [b1805]

89. fatty-acid-CoA thioesterase (tetradecenoate)
   H2O + Tetradecenoyl-CoA (n-C14:1CoA) => CoA + H+ + tetradecenoate (n-C14:1)  (cytosol)
   Genes: tesB [b0452]

90. fatty-acid-CoA ligase (hexadecanoate transport via vectoral Co-A coupling)
   ATP [cytosol] + H+ [periplasm] + Hexadecanoate (n-C16:0) [periplasm] + CoA [cytosol] => Diphosphate [cytosol] + Palmitoyl-CoA (n-C16:0CoA) [cytosol] + H+ [cytosol] + AMP [cytosol]
   Genes: fadK [b1701] or fadD [b1805]

91. fatty-acid-CoA thioesterase (hexadecanoate), EC 3.1.2.2, 3.1.2.22
   Palmitoyl-CoA (n-C16:0CoA) + H2O => CoA + Hexadecanoate (n-C16:0) + H+  (cytosol)
   Genes: tesB [b0452]

92. fatty-acid-CoA ligase (hexadecenoate transport via vectoral Co-A coupling)
   Hexadecenoate (n-C16:1) [periplasm] + H+ [periplasm] + ATP [cytosol] + CoA [cytosol] => Hexadecenoyl-CoA (n-C16:1CoA) [cytosol] + Diphosphate [cytosol] + H+ [cytosol] + AMP [cytosol]
   Genes: fadD [b1805] or fadK [b1701]

93. fatty-acid-CoA thioesterase (hexadecenoate)
   H2O + Hexadecenoyl-CoA (n-C16:1CoA) => Hexadecenoate (n-C16:1) + CoA + H+  (cytosol)
   Genes: tesB [b0452]

94. fatty-acid-CoA ligase (octadecanoate transport via vectoral Co-A coupling)
   octadecanoate (n-C18:0) [periplasm] + ATP [cytosol] + H+ [periplasm] + CoA [cytosol] => Diphosphate [cytosol] + Stearoyl-CoA (n-C18:0CoA) [cytosol] + AMP [cytosol] + H+ [cytosol]
   Genes: fadK [b1701] or fadD [b1805]

95. fatty-acid-CoA thioesterase (octadecanoate), EC 3.1.2.2
   Stearoyl-CoA (n-C18:0CoA) + H2O => CoA + H+ + octadecanoate (n-C18:0)  (cytosol)
   Genes: tesB [b0452]

96. fatty-acid-CoA ligase (octadecenoate transport via vectoral Co-A coupling)
   H+ [periplasm] + ATP [cytosol] + octadecenoate (n-C18:1) [periplasm] + CoA [cytosol] => Octadecenoyl-CoA (n-C18:1CoA) [cytosol] + Diphosphate [cytosol] + H+ [cytosol] + AMP [cytosol]
   Genes: fadD [b1805] or fadK [b1701]

97. fatty-acid-CoA thioesterase (octadecenoate)
   H2O + Octadecenoyl-CoA (n-C18:1CoA) => octadecenoate (n-C18:1) + CoA + H+  (cytosol)
   Genes: tesB [b0452]

98. fatty-acid-CoA ligase (hexanoate transport via vectoral Co-A coupling)
   Hexanoate (n-C6:0) [periplasm] + ATP [cytosol] + H+ [periplasm] + CoA [cytosol] => Diphosphate [cytosol] + H+ [cytosol] + Hexanoyl-CoA (n-C6:0CoA) [cytosol] + AMP [cytosol]
   Genes: fadD [b1805] or fadK [b1701]

99. fatty-acid-CoA thioesterase (hexanoate)
   H2O + Hexanoyl-CoA (n-C6:0CoA) => CoA + Hexanoate (n-C6:0) + H+  (cytosol)
   Genes: tesB [b0452]

100. fatty-acid-CoA ligase (octanoate transport via vectoral Co-A coupling)
   H+ [periplasm] + ATP [cytosol] + CoA [cytosol] + octanoate (n-C8:0) [periplasm] => Octanoyl-CoA (n-C8:0CoA) [cytosol] + Diphosphate [cytosol] + H+ [cytosol] + AMP [cytosol]
   Genes: fadD [b1805] or fadK [b1701]

101. fatty-acid-CoA thioesterase (octanoate)
   H2O + Octanoyl-CoA (n-C8:0CoA) => CoA + H+ + octanoate (n-C8:0)  (cytosol)
   Genes: tesB [b0452]

102. glucosamine-1-phosphate N-acetyltransferase, EC 2.3.1.157, 2.3.1.4
   D-Glucosamine 1-phosphate + Acetyl-CoA => CoA + H+ + N-Acetyl-D-glucosamine 1-phosphate  (cytosol)
   Genes: glmU [b3730]

103. UDP-N-acetylglucosamine diphosphorylase, EC 2.7.7.23
   UTP + H+ + N-Acetyl-D-glucosamine 1-phosphate => UDP-N-acetyl-D-glucosamine + Diphosphate  (cytosol)
   Genes: glmU [b3730]

104. UDP-N-acetylglucosamine:undecaprenylphosphate N-acetylglucosamine -1-phosphate transferase
   UDP-N-acetyl-D-glucosamine + Undecaprenyl phosphate => UMP + Undecaprenyl diphospho N-acetyl-glucosamine  (cytosol)
   Genes: wecA [b3784]

105. UDP-N-acetyl-D-mannosaminuronic acid transferase, EC 2.4.1.180
   UDP-N-acetyl-D-mannosaminouronate + Undecaprenyl diphospho N-acetyl-glucosamine => UDP + Undecaprenyl-diphospho-N-acetylglucosamine-N-acetylmannosaminuronate + H+  (cytosol)
   Genes: rffM [b3794]

106. dTDP-N-4-acetamido-4,6-dideoxy-D-galactose transferase, EC 2.4.1.325
   dTDP-4-acetamido-4,6-dideoxy-D-galactose + Undecaprenyl-diphospho-N-acetylglucosamine-N-acetylmannosaminuronate => dTDP + Undecaprenyl-diphospho N-acetylglucosamine-N-acetylmannosaminuronate-N-acetamido-4,6-dideoxy-D-galactose + H+  (cytosol)
   Genes: wecF [b4481]

107. UDP-N-acetylglucosamine 2-epimerase, EC 5.1.3.14
   UDP-N-acetyl-D-glucosamine <=> UDP-N-acetyl-D-mannosamine  (cytosol)
   Genes: wecB [b3786]

108. UDP-N-acetyl-D-mannosamine oxidoreductase, EC 1.1.1.336
   H2O + UDP-N-acetyl-D-mannosamine + 2 NAD+ => UDP-N-acetyl-D-mannosaminouronate + 3 H+ + 2 NADH  (cytosol)
   Genes: wecC [b3787]

109. UDP-N-acetylglucosamine 1-carboxyvinyltransferase, EC 2.5.1.7
   Phosphoenolpyruvate + UDP-N-acetyl-D-glucosamine => UDP-N-acetyl-3-O-(1-carboxyvinyl)-D-glucosamine + Phosphate  (cytosol)
   Genes: murA [b3189]

110. UDP-N-acetylenolpyruvoylglucosamine reductase, EC 1.3.1.98
   UDP-N-acetyl-3-O-(1-carboxyvinyl)-D-glucosamine + NADPH + H+ => UDP-N-acetylmuramate + NADP+  (cytosol)
   Genes: murB [b3972]

111. UDP-N-acetylmuramoyl-L-alanine synthetase, EC 6.3.2.8
   ATP + UDP-N-acetylmuramate + L-Alanine => H+ + ADP + Phosphate + UDP-N-acetylmuramoyl-L-alanine  (cytosol)
   Genes: murC [b0091]

112. UDP-N-acetylmuramoyl-L-alanyl-D-glutamate synthetase, EC 6.3.2.9
   D-Glutamate + ATP + UDP-N-acetylmuramoyl-L-alanine => H+ + ADP + Phosphate + UDP-N-acetylmuramoyl-L-alanyl-D-glutamate  (cytosol)
   Genes: murD [b0088]

113. UDP-N-acetylmuramoyl-L-alanyl-D-glutamyl-meso-2,6-diaminopimelate synthetase, EC 6.3.2.13
   ATP + meso-2,6-Diaminoheptanedioate + UDP-N-acetylmuramoyl-L-alanyl-D-glutamate => H+ + ADP + Phosphate + UDP-N-acetylmuramoyl-L-alanyl-D-gamma-glutamyl-meso-2,6-diaminopimelate  (cytosol)
   Genes: murE [b0085]

114. glucose-1-phosphate thymidylyltransferase, EC 2.7.7.24
   dTTP + H+ + D-Glucose 1-phosphate => dTDPglucose + Diphosphate  (cytosol)
   Genes: rfbA [b2039] or rffH [b3789]

115. dTDPglucose 4,6-dehydratase, EC 4.2.1.46
   dTDPglucose => H2O + dTDP-4-dehydro-6-deoxy-D-glucose  (cytosol)
   Genes: rffG [b3788] or rfbB [b2041]

116. dTDP-4-amino-4,6-dideoxy-D-glucose transaminase, EC 2.6.1.59
   L-Glutamate + dTDP-4-dehydro-6-deoxy-D-glucose => 2-Oxoglutarate + dTDP-4-amino-4,6-dideoxy-D-galactose  (cytosol)
   Genes: wecE [b3791]

117. dTDP-4-amino-4,6-dideoxy-D-glucose acetyltransferase, EC 2.3.1.210
   dTDP-4-amino-4,6-dideoxy-D-galactose + Acetyl-CoA => dTDP-4-acetamido-4,6-dideoxy-D-galactose + CoA + H+  (cytosol)
   Genes: rffC [b3790]

118. dTDP-4-dehydrorhamnose 3,5-epimerase, EC 5.1.3.13
   dTDP-4-dehydro-6-deoxy-D-glucose => dTDP-4-dehydro-6-deoxy-L-mannose  (cytosol)
   Genes: rfbC [b2038]

119. dTDP-4-dehydrorhamnose reductase, EC 1.1.1.133
   dTDP-4-dehydro-6-deoxy-L-mannose + NADPH + H+ => dTDP-L-rhamnose + NADP+  (cytosol)
   Genes: rfbD [b2040]

120. UTP-glucose-1-phosphate uridylyltransferase (irreversible), EC 2.7.7.64, 2.7.7.9
   UTP + H+ + D-Glucose 1-phosphate => Diphosphate + UDPglucose  (cytosol)
   Genes: galU [b1236]

121. UDPglucose 6-dehydrogenase, EC 1.1.1.22
   H2O + 2 NAD+ + UDPglucose => UDP-D-glucuronate + 3 H+ + 2 NADH  (cytosol)
   Genes: ugd [b2028]

122. glutamine-fructose-6-phosphate transaminase, EC 2.6.1.16
   D-Fructose 6-phosphate + L-Glutamine => D-Glucosamine 6-phosphate + L-Glutamate  (cytosol)
   Genes: glmS [b3729]

123. phosphoglucosamine mutase, EC 5.4.2.10
   D-Glucosamine 1-phosphate <=> D-Glucosamine 6-phosphate  (cytosol)
   Genes: glmM [b3176]

124. glutamate racemase, EC 5.1.1.3
   D-Glutamate <=> L-Glutamate  (cytosol)
   Genes: murI [b3967]

125. myo-inositol 1-phosphatase, EC 3.1.3.25
   1D-myo-Inositol 1-phosphate + H2O => Phosphate + myo-Inositol  (cytosol)
   Genes: suhB [b2533]

126. undecaprenyl-diphosphatase
   Undecaprenyl diphosphate + H2O => Phosphate + H+ + Undecaprenyl phosphate  (cytosol)
   Genes: ybjG [b0841] or pgpB [b1278] or bacA [b3057]

127. undecaprenyl-diphosphatase (periplasm)
   H2O + Undecaprenyl diphosphate => Phosphate + Undecaprenyl phosphate + H+  (periplasm)
   Genes: pgpB [b1278] or bacA [b3057] or ybjG [b0841]

128. UDPgalactopyranose mutase, EC 5.4.99.9
   UDPgalactose => UDP-D-galacto-1,4-furanose  (cytosol)
   Genes: glf [b2036]

129. GDP-4-dehydro-6-deoxy-D-mannose epimerase, EC 5
   GDP-4-dehydro-6-deoxy-D-mannose => GDP-4-oxo-L-fucose  (cytosol)
   Genes: fcl [b2052]

130. GDP-4-oxo-L-fucose reductase, EC 1.1.1.271
   NADPH + H+ + GDP-4-oxo-L-fucose => GDP-L-fucose + NADP+  (cytosol)
   Genes: fcl [b2052]

131. GDP-mannose mannosyl hydrolase
   H2O + GDP-D-mannose => GDP + H+ + D-Mannose  (cytosol)
   Genes: gmm [b2051]

132. GDP-mannose phyrophosphatase, EC 3.6.1.-, 3.6.1.21
   H2O + GDP-D-mannose => GMP + D-Mannose 1-phosphate + 2 H+  (cytosol)
   Genes: nudK [b2467]

133. mannose-1-phosphate guanylyltransferase (GDP), EC 2.7.7.22
   D-Mannose 1-phosphate + GDP + H+ => Phosphate + GDP-D-mannose  (cytosol)
   Genes: cpsB [b2049]

134. GDP-D-mannose dehydratase, EC 4.2.1.47
   GDP-D-mannose => GDP-4-dehydro-6-deoxy-D-mannose + H2O  (cytosol)
   Genes: gmd [b2053]

Genes: fabA, fabZ, fabG, fabB, fabF, aas, acpP, wecF, wecA, rffM, ddlA, ddlB, fabI, eutC, eutB, acpH, tesB, fadD, fadK, glmU, rfbA, rffH, galU, fcl, gmm, nudK, glmS, murI, gmd, cpsB, suhB, mraY, glmM, rffC, wecE, rfbC, rfbD, rffG, rfbB, murE, wecC, wecB, murA, murG, murD, murC, murB, ybjG, pgpB, bacA, glf, ugd, murF

Subsystem: Cell Envelope Biosynthesis